tricarboxylic acid cycle in Arabidopsis thaliana
Subsystem of Arnold2014_fum2_Cold_Loopless_Rmax (HAHerrmann/FluxSamplingCol0Fum2), a genome-scale metabolic model of Arabidopsis thaliana. It holds 5 reactions and 16 genes.

reaction | equation | compartment | EC | gene rule | PMID
iCit dehydrogenase | Isocitrate + NAD+ => alpha-Ketoglutarate, 2-Oxoglutarate + NADH + CO2, carbon dioxide | mitochondrion | 1.1.1.41 | (IDH1 or IDH2 or IDH-III) and (IDH-V or IDH-VI) | - Closed in the default model.
KG dehydrogenase | alpha-Ketoglutarate, 2-Oxoglutarate + H+, proton + Lipoamide => Succinyldihydrolipoamide + CO2, carbon dioxide | mitochondrion | 1.2.4.2 | 2*(AT5G65750 or AT3G55410) | - Closed in the default model.
DHL succinyltransferase | Succinyldihydrolipoamide + CoA => Succinyl-CoA + Dihydrolipoamide | mitochondrion | 2.3.1.61 | 3*(AT5G55070 or AT4G26910) | - Closed in the default model.
SCA-CoA ligase | Orthophosphate + Succinyl-CoA + ADP => CoA + Succinate + ATP | mitochondrion | 6.2.1.5 | (AT5G08300 or AT5G23250) and AT2G20420 | - Closed in the default model.
Fum hydratase | Fumarate + H2O, water => Malate | mitochondrion | 4.2.1.2 | FUM1 or FUM2 | -

Genes: IDH1, IDH2, IDH-III, IDH-V, IDH-VI, 2*, AT5G65750, AT3G55410, 3*, AT5G55070, AT4G26910, AT5G08300, AT5G23250, AT2G20420, FUM1, FUM2